One subsystem of AGORA2 Prevotella micans DSM 21469 JCM 16134, a genome-scale metabolic model of Prevotella micans DSM 21469 JCM 16134, version 2.01: 6 reactions and 5 genes.
Reactions are grouped by the subsystem they have in other AGORA2 strains.

1. Phosphoribosylaminoimidazolecarboxamide Formyltransferase, EC 2.1.2.3
   10-Formyltetrahydrofolate + 5-Amino-1-(5-Phospho-D-ribosyl)imidazole-4-carboxamide ⇌ 5-Formamido-1-(5-phospho-D-ribosyl)imidazole-4-carboxamide + 5,6,7,8-Tetrahydrofolate  (cytoplasm)
   Genes: JCM16134_RS00115 and JCM16134_RS00115

2. IMP Cyclohydrolase, EC 2.1.2.3, 3.5.4.10
   H2O + IMP ⇌ 5-Formamido-1-(5-phospho-D-ribosyl)imidazole-4-carboxamide  (cytoplasm)
   Genes: JCM16134_RS00115 and JCM16134_RS00115

3. Glutamine Phosphoribosyldiphosphate Amidotransferase, EC 2.4.2.14
   L-glutamine + H2O + 5-Phospho-alpha-D-ribose 1-diphosphate → L-glutamate + Diphosphate + 5-Phospho-beta-D-ribosylamine  (cytoplasm)
   Genes: JCM16134_RS00965

4. phosphoribosylglycinamide synthetase, EC 6.3.4.13
   ATP + Glycine + 5-Phospho-beta-D-ribosylamine → ADP + N1-(5-Phospho-D-ribosyl)glycinamide + H+ + phosphate  (cytoplasm)
   Genes: JCM16134_RS04055

5. phosphoribosylaminoimidazole synthase, EC 6.3.3.1
   ATP + 2-(Formamido)-N1-(5-phospho-D-ribosyl)acetamidine → ADP + 5-amino-1-(5-phospho-D-ribosyl)imidazole + 2 H+ + phosphate  (cytoplasm)
   Genes: JCM16134_RS03735

6. Phosphoribosylaminoimidazole carboxylase, EC 4.1.1.21
   5-amino-1-(5-phospho-D-ribosyl)imidazole + ATP + Bicarbonate → 5-amino-1-(5-phospho-D-ribosyl)imidazole-4-carboxylate + ADP + H+ + phosphate  (cytoplasm)
   Genes: JCM16134_RS02160 and unknown gene

Genes: JCM16134_RS00115, JCM16134_RS02160, JCM16134_RS00965, JCM16134_RS04055, JCM16134_RS03735

Subsystem: Purine synthesis